One subsystem of L_lactis_310 (DriesClose/Validation-PaRMMoSaHN), a genome-scale metabolic model of an organism or community that the file does not name: 4 reactions and 2 genes.

reaction | equation | compartment | EC | gene rule | PMID
O-phospho-L-serine phosphohydrolase | H2O + phosphoserine -> Phosphate + L-Serine | cytosol | 3.1.3.3 | MAHDIM_03525 | -
D-O-Phosphoserine phosphohydrolase | H2O + D-O-Phosphoserine -> Phosphate + D-Serine | cytosol | 3.1.3.3 | MAHDIM_03525 | -
3-Phosphoserine:2-oxoglutarate aminotransferase | 2-Oxoglutarate + phosphoserine <-> L-Glutamate + 3-Phosphonooxypyruvate | cytosol | 2.6.1.52 | MAHDIM_03515 | -
O-Phospho-4-hydroxy-L-threonine:2-oxoglutarate aminotransferase | 2-Oxoglutarate + 4-(Phosphonooxy)-threonine <-> L-Glutamate + 2-Oxo-3-hydroxy-4-phosphobutanoate | cytosol | 2.6.1.52 | MAHDIM_03515 | -

Subsystem: L-serine biosynthesis I